glutaminyl-tRNAgln biosynthesis via transamidation in an organism or community that the file does not name
Subsystem of BT (cumbof/muODE), a genome-scale metabolic model of an organism or community that the file does not name. It holds 5 reactions and 3 genes.

- H2O + L-Glutamine → L-Glutamate + NH3 in the cytosol. L-Glutamine amidohydrolase (EC 3.5.1.38, 3.5.1.1), encoded by CP092641_1_4113.
- ATP + L-Glutamate + tRNA-Glu → H+ + AMP + PPi + L-Glutamyl-tRNA-Glu in the cytosol. L-Glutamate:tRNA(Glu) ligase (AMP-forming) (EC 6.1.1.17), encoded by CP092641_1_605.
- H2O + L-Asparagine → NH3 + L-Aspartate in the cytosol. L-Asparagine amidohydrolase (EC 3.5.1.38, 3.5.1.1), encoded by CP092641_1_4113.
- L-Aspartate → NH3 + Fumarate in the cytosol. L-Aspartate ammonia-lyase (EC 4.3.1.1), encoded by CP092641_1_4113 or CP092641_1_612.
- H2O + D-Glutamine → NH3 + D-Glutamate in the cytosol. D-Glutamine amidohydrolase (EC 3.5.1.38, 3.5.1.1), encoded by CP092641_1_4113.

Genes: CP092641_1_4113, CP092641_1_612, CP092641_1_605